SRR9206319.asm1 (Gibbons-Lab/2021_microbiome_course_data): Glycerophospholipid metabolism
Organism: an organism or community that the file does not name
99 reactions and 11 genes.
The model file names no subsystems; reactions are grouped by the subsystem or pathway that their identifiers have in BiGG, VMH, KEGG or MetaCyc, so a group may be only a fragment of its pathway.

- 2-Acyl-sn-glycero-3-phosphoethanolamine (n-C14:0) + ATP + Tetradecanoate (n-C14:0) → AMP + Phosphatidylethanolamine (ditetradecanoyl, n-C14:0) + Diphosphate in the cytosol. 2-acyl-glycerophospho-ethanolamine acyltransferase (n-C14:0), encoded by k141_527_9.
- 2-Acyl-sn-glycero-3-phosphoethanolamine (n-C16:0) + ATP + Hexadecanoate (n-C16:0) → AMP + Phosphatidylethanolamine (dihexadecanoyl, n-C16:0) + Diphosphate in the cytosol. 2-acyl-glycerophospho-ethanolamine acyltransferase (n-C16:0) (EC 2.3.1.40), encoded by k141_527_9.
- 2-Acyl-sn-glycero-3-phosphoethanolamine (n-C18:0) + ATP + Octadecanoate (n-C18:0) → AMP + Phosphatidylethanolamine (dioctadecanoyl, n-C18:0) + Diphosphate in the cytosol. 2-acyl-glycerophospho-ethanolamine acyltransferase (n-C18:0) (EC 2.3.1.40), encoded by k141_527_9.
- 2-Acyl-sn-glycero-3-phosphoethanolamine (n-C18:1) + ATP + Octadecenoate (n-C18:1) → AMP + Phosphatidylethanolamine (dioctadec-11-enoyl, n-C18:1) + Diphosphate in the cytosol. 2-acyl-glycerophospho-ethanolamine acyltransferase (n-C18:1), encoded by k141_527_9.
- 2-Acyl-sn-glycero-3-phosphoglycerol (n-C14:0) + ATP + Tetradecanoate (n-C14:0) → AMP + Phosphatidylglycerol (ditetradecanoyl, n-C14:0) + Diphosphate in the cytosol. 2-acyl-glycerophospho-glycerol acyltransferase (n-C14:0), encoded by k141_527_9.
- 2-Acyl-sn-glycero-3-phosphoglycerol (n-C18:0) + ATP + Octadecanoate (n-C18:0) → AMP + Phosphatidylglycerol (dioctadecanoyl, n-C18:0) + Diphosphate in the cytosol. 2-acyl-glycerophospho-glycerol acyltransferase (n-C18:0), encoded by k141_527_9.
- 2-Acyl-sn-glycero-3-phosphoglycerol (n-C18:1) + ATP + Octadecenoate (n-C18:1) → AMP + Phosphatidylglycerol (dioctadec-11-enoyl, n-C18:1) + Diphosphate in the cytosol. 2-acyl-glycerophospho-glycerol acyltransferase (n-C18:1), encoded by k141_527_9.
- Dodecanoyl-ACP (n-C12:0ACP) + H+ + Phosphate → Acyl carrier protein + Dodecanoly-phosphate (n-C12:0) in the cytosol. Acyl-(acyl carrier protein):phosphate acyltransferase (C12:0), encoded by k141_416_11.
- Dodecanoly-phosphate (n-C12:0) + H2O → Dodecanoate (n-C12:0) + 2 H+ + Phosphate in the cytosol. Acylphosphatase (C12:0), no gene assigned.
- 2-Acyl-sn-glycero-3-phosphoethanolamine (n-C12:0) + ATP + Dodecanoate (n-C12:0) → AMP + Phosphatidylethanolamine (didodecanoyl, n-C12:0) + Diphosphate in the cytosol. 2-acyl-glycerophospho-ethanolamine acyltransferase (n-C12:0), encoded by k141_527_9.
- 2-Acyl-sn-glycero-3-phosphoglycerol (n-C12:0) + ATP + Dodecanoate (n-C12:0) → AMP + Phosphatidylglycerol (didodecanoyl, n-C12:0) + Diphosphate in the cytosol. 2-acyl-glycerophospho-glycerol acyltransferase (n-C12:0), encoded by k141_527_9.
- H+ + Phosphate + Cis-tetradec-7-enoyl-[acyl-carrier protein] (n-C14:1) → Acyl carrier protein + Tetradecanoyl-phosphate (n-C14:1) in the cytosol. Acyl-(acyl carrier protein):phosphate acyltransferase (C14:1), encoded by k141_416_11.
- H2O + Tetradecanoyl-phosphate (n-C14:1) → 2 H+ + Phosphate + Tetradecenoate (n-C14:1) in the cytosol. Acylphosphatase (C14:1), no gene assigned.
- 2-Acyl-sn-glycero-3-phosphoethanolamine (n-C14:1) + ATP + Tetradecenoate (n-C14:1) → AMP + Phosphatidylethanolamine (ditetradec-7-enoyl, n-C14:1) + Diphosphate in the cytosol. 2-acyl-glycerophospho-ethanolamine acyltransferase (n-C14:1), encoded by k141_527_9.
- 2-Acyl-sn-glycero-3-phosphoglycerol (n-C14:1) + ATP + Tetradecenoate (n-C14:1) → AMP + Phosphatidylglycerol (ditetradec-7-enoyl, n-C14:1) + Diphosphate in the cytosol. 2-acyl-glycerophospho-glycerol acyltransferase (n-C14:1), encoded by k141_527_9.
- H+ + Cis-hexadec-9-enoyl-[acyl-carrier protein] (n-C16:1) + Phosphate → Acyl carrier protein + Hexadecanoyl-phosphate (n-C16:1) in the cytosol. Acyl-(acyl carrier protein):phosphate acyltransferase (C16:1), encoded by k141_416_11.
- H2O + Hexadecanoyl-phosphate (n-C16:1) → 2 H+ + Hexadecenoate (n-C16:1) + Phosphate in the cytosol. Acylphosphatase (C16:1), no gene assigned.
- 2-Acyl-sn-glycero-3-phosphoethanolamine (n-C16:1) + ATP + Hexadecenoate (n-C16:1) → AMP + Phosphatidylethanolamine (dihexadec-9enoyl, n-C16:1) + Diphosphate in the cytosol. 2-acyl-glycerophospho-ethanolamine acyltransferase (n-C16:1), encoded by k141_527_9.
- 2-Acyl-sn-glycero-3-phosphoglycerol (n-C16:1) + ATP + Hexadecenoate (n-C16:1) → AMP + Phosphatidylglycerol (dihexadec-9-enoyl, n-C16:1) + Diphosphate in the cytosol. 2-acyl-glycerophospho-glycerol acyltransferase (n-C16:1), encoded by k141_527_9.
- 1,2-Diacyl-sn-glycerol (didodecanoyl, n-C12:0) + ATP → ADP + H+ + 1,2-didodecanoyl-sn-glycerol 3-phosphate in the cytosol. Diacylglycerol kinase (n-C12:0), encoded by k141_36_1.
- CTP + H+ + 1,2-didodecanoyl-sn-glycerol 3-phosphate → CDP-1,2-didodecanoylglycerol + Diphosphate in the cytosol. CDP-diacylglycerol synthetase (n-C12:0) (EC 2.7.7.41), encoded by k141_604_87.
- CDP-1,2-didodecanoylglycerol + Glycerol 3-phosphate → CMP + H+ + Phosphatidylglycerophosphate (didodecanoyl, n-C12:0) in the cytosol. Phosphatidylglycerol synthase (n-C12:0) (EC 2.7.8.5), no gene assigned.
- CDP-1,2-didodecanoylglycerol + L-Serine → CMP + H+ + Phosphatidylserine (didodecanoyl, n-C12:0) in the cytosol. Phosphatidylserine syntase (n-C12:0) (EC 2.7.8.8), encoded by k141_604_36.
- H+ + Phosphatidylserine (didodecanoyl, n-C12:0) → CO2 + Phosphatidylethanolamine (didodecanoyl, n-C12:0) in the cytosol. Phosphatidylserine decarboxylase (n-C12:0) (EC 4.1.1.65), encoded by k141_604_37.
- 1,2-Diacyl-sn-glycerol (ditetradecanoyl, n-C14:0) + ATP → ADP + H+ + 1,2-ditetradecanoyl-sn-glycerol 3-phosphate in the cytosol. Diacylglycerol kinase (n-C14:0), encoded by k141_36_1.
- CTP + H+ + 1,2-ditetradecanoyl-sn-glycerol 3-phosphate → CDP-1,2-ditetradecanoylglycerol + Diphosphate in the cytosol. CDP-diacylglycerol synthetase (n-C14:0) (EC 2.7.7.41), encoded by k141_604_87.
- CDP-1,2-ditetradecanoylglycerol + Glycerol 3-phosphate → CMP + H+ + Phosphatidylglycerophosphate (ditetradecanoyl, n-C14:0) in the cytosol. Phosphatidylglycerol synthase (n-C14:0), no gene assigned.
- 1,2-Diacyl-sn-glycerol (ditetradec-7-enoyl, n-C14:1) + ATP → ADP + H+ + 1,2-ditetradec-7-enoyl-sn-glycerol 3-phosphate in the cytosol. Diacylglycerol kinase (n-C14:1), no gene assigned.
- CTP + H+ + 1,2-ditetradec-7-enoyl-sn-glycerol 3-phosphate → CDP-1,2-ditetradec-7-enoylglycerol + Diphosphate in the cytosol. CDP-diacylglycerol synthetase (n-C14:1) (EC 2.7.7.41), encoded by k141_604_87.
- CDP-1,2-ditetradec-7-enoylglycerol + Glycerol 3-phosphate → CMP + H+ + Phosphatidylglycerophosphate (ditetradec-7-enoyl, n-C14:1) in the cytosol. Phosphatidylglycerol synthase (n-C14:1), no gene assigned.
- 1,2-Diacyl-sn-glycerol (dihexadecanoyl, n-C16:0) + ATP → ADP + H+ + 1,2-dihexadecanoyl-sn-glycerol 3-phosphate in the cytosol. Diacylglycerol kinase (n-C16:0) (EC 2.7.1.107), encoded by k141_36_1.
- CTP + H+ + 1,2-dihexadecanoyl-sn-glycerol 3-phosphate → CDP-1,2-dihexadecanoylglycerol + Diphosphate in the cytosol. CDP-diacylglycerol synthetase (n-C16:0) (EC 2.7.7.41), encoded by k141_604_87.
- CDP-1,2-dihexadecanoylglycerol + Glycerol 3-phosphate → CMP + H+ + Phosphatidylglycerophosphate (dihexadecanoyl, n-C16:0) in the cytosol. Phosphatidylglycerol synthase (n-C16:0) (EC 2.7.8.5), no gene assigned.
- H2O + Phosphatidylglycerophosphate (dihexadecanoyl, n-C16:0) → Phosphatidylglycerol (dihexadecanoyl, n-C16:0) + Phosphate in the cytosol. Phosphatidylglycerol phosphate phosphatase (n-C16:0) (EC 3.1.3.27), encoded by k141_133_10.
- 2 Phosphatidylglycerol (dihexadecanoyl, n-C16:0) ⇌ Cardiolipin (tetrahexadecanoyl, n-C16:0) + Glycerol in the cytosol. Cardiolipin synthase (n-C16:0), encoded by k141_604_63.
- 1,2-Diacyl-sn-glycerol (dihexadec-9-enoyl, n-C16:1) + ATP → ADP + H+ + 1,2-dihexadec-9-enoyl-sn-glycerol 3-phosphate in the cytosol. Diacylglycerol kinase (n-C16:1), encoded by k141_36_1.
- CTP + H+ + 1,2-dihexadec-9-enoyl-sn-glycerol 3-phosphate → CDP-1,2-dihexadec-9-enoylglycerol + Diphosphate in the cytosol. CDP-diacylglycerol synthetase (n-C16:1) (EC 2.7.7.41), encoded by k141_604_87.
- CDP-1,2-dihexadec-9-enoylglycerol + Glycerol 3-phosphate → CMP + H+ + Phosphatidylglycerophosphate (dihexadec-9-enoyl, n-C16:1) in the cytosol. Phosphatidylglycerol synthase (n-C16:1) (EC 2.7.8.5), no gene assigned.
- CDP-1,2-dihexadec-9-enoylglycerol + L-Serine → CMP + H+ + Phosphatidylserine (dihexadec-9-enoyl, n-C16:1) in the cytosol. Phosphatidylserine syntase (n-C16:1) (EC 2.7.8.8), encoded by k141_604_36.
- H+ + Phosphatidylserine (dihexadec-9-enoyl, n-C16:1) → CO2 + Phosphatidylethanolamine (dihexadec-9enoyl, n-C16:1) in the cytosol. Phosphatidylserine decarboxylase (n-C16:1) (EC 4.1.1.65), encoded by k141_604_37.
- 1,2-Diacyl-sn-glycerol (dioctadecanoyl, n-C18:0) + ATP → ADP + H+ + 1,2-dioctadecanoyl-sn-glycerol 3-phosphate in the cytosol. Diacylglycerol kinase (n-C18:0), encoded by k141_36_1.
- CTP + H+ + 1,2-dioctadecanoyl-sn-glycerol 3-phosphate → CDP-1,2-dioctadecanoylglycerol + Diphosphate in the cytosol. CDP-diacylglycerol synthetase (n-C18:0) (EC 2.7.7.41), encoded by k141_604_87.
- CDP-1,2-dioctadecanoylglycerol + Glycerol 3-phosphate → CMP + H+ + Phosphatidylglycerophosphate (dioctadecanoyl, n-C18:0) in the cytosol. Phosphatidylglycerol synthase (n-C18:0) (EC 2.7.8.5), no gene assigned.
- 1,2-Diacyl-sn-glycerol (dioctadec-11-enoyl, n-C18:1) + ATP → ADP + H+ + 1,2-dioctadec-11-enoyl-sn-glycerol 3-phosphate in the cytosol. Diacylglycerol kinase (n-C18:1), encoded by k141_36_1.
- CTP + H+ + 1,2-dioctadec-11-enoyl-sn-glycerol 3-phosphate → CDP-1,2-dioctadec-11-enoylglycerol + Diphosphate in the cytosol. CDP-diacylglycerol synthetase (n-C18:1) (EC 2.7.7.41), encoded by k141_604_87.
- CDP-1,2-dioctadec-11-enoylglycerol + Glycerol 3-phosphate → CMP + H+ + Phosphatidylglycerophosphate (dioctadec-11-enoyl, n-C18:1) in the cytosol. Phosphatidylglycerol synthase (n-C18:1) (EC 2.7.8.5), no gene assigned.
- Dihydroxyacetone phosphate + H+ + NADH ⇌ Glycerol 3-phosphate + NAD+ in the cytosol. Glycerol 3 phosphate dehydrogenase  NAD (EC 1.1.1.8, 1.1.1.94), encoded by k141_514_5.
- Dodecanoyl-ACP (n-C12:0ACP) + Glycerol 3-phosphate → 1-dodecanoyl-sn-glycerol 3-phosphate + Acyl carrier protein in the cytosol. Glycerol-3-phosphate acyltransferase (C12:0) (EC 2.3.1.15), encoded by k141_416_11.
- 1-dodecanoyl-sn-glycerol 3-phosphate + Dodecanoyl-ACP (n-C12:0ACP) → Acyl carrier protein + 1,2-didodecanoyl-sn-glycerol 3-phosphate in the cytosol. 1-tetradecanoyl-sn-glycerol 3-phosphate O-acyltransferase (n-C12:0) (EC 2.3.1.51), encoded by k141_264_5.
- Glycerol 3-phosphate + Cis-tetradec-7-enoyl-[acyl-carrier protein] (n-C14:1) → 1-tetradec-7-enoyl-sn-glycerol 3-phosphate + Acyl carrier protein in the cytosol. Glycerol-3-phosphate acyltransferase (C14:1) (EC 2.3.1.15), encoded by k141_416_11.
- 1-tetradec-7-enoyl-sn-glycerol 3-phosphate + Cis-tetradec-7-enoyl-[acyl-carrier protein] (n-C14:1) → Acyl carrier protein + 1,2-ditetradec-7-enoyl-sn-glycerol 3-phosphate in the cytosol. 1-tetradec-7-enoyl-sn-glycerol 3-phosphate O-acyltransferase (n-C14:1) (EC 2.3.1.51), encoded by k141_264_5.
- Glycerol 3-phosphate + Cis-hexadec-9-enoyl-[acyl-carrier protein] (n-C16:1) → 1-hexadec-9-enoyl-sn-glycerol 3-phosphate + Acyl carrier protein in the cytosol. Glycerol-3-phosphate acyltransferase (C16:1) (EC 2.3.1.15), encoded by k141_416_11.
- 1-hexadec-9-enoyl-sn-glycerol 3-phosphate + Cis-hexadec-9-enoyl-[acyl-carrier protein] (n-C16:1) → Acyl carrier protein + 1,2-dihexadec-9-enoyl-sn-glycerol 3-phosphate in the cytosol. 1-hexadec-7-enoyl-sn-glycerol 3-phosphate O-acyltransferase (n-C16:1) (EC 2.3.1.51), encoded by k141_264_5.
- 2-tetradec-7-enoyl-sn-glycerol 3-phosphate + H2O → Glycerol 3-phosphate + 2 H+ + Tetradecenoate (n-C14:1) in the cytosol. Lysophospholipase L2 (2-acylglycerophosphotidate, n-C14:1) (EC 3.1.1.5), no gene assigned.
- 2-Acyl-sn-glycero-3-phosphoethanolamine (n-C16:1) + H2O → Sn-Glycero-3-phosphoethanolamine + H+ + Hexadecenoate (n-C16:1) in the cytosol. Lysophospholipase L2 (2-acylglycerophosphoethanolamine, n-C16:1), no gene assigned.
- Sn-Glycero-3-phosphoethanolamine + H2O → Ethanolamine + Glycerol 3-phosphate + H+ in the cytosol. Glycerophosphodiester phosphodiesterase (Glycerophosphoethanolamine) (EC 3.1.4.2, 3.1.4.46), no gene assigned.
- H2O + Phosphatidylglycerophosphate (didodecanoyl, n-C12:0) → Phosphatidylglycerol (didodecanoyl, n-C12:0) + Phosphate in the periplasm. Phosphatidylglycerol phosphate phosphatase (periplasm, n-C14:0) (EC 3.1.3.27), no gene assigned.
- 2 Phosphatidylglycerol (didodecanoyl, n-C12:0) ⇌ Cardiolipin (tetradodecanoyl, n-C12:0) + Glycerol in the periplasm. Cardiolipin synthase (periplasmic, n-C12:0), encoded by k141_367_49 or k141_604_63.
- Cardiolipin (tetradodecanoyl, n-C12:0) + H2O → H+ + 1,2-didodecanoyl-sn-glycerol 3-phosphate + Phosphatidylglycerol (didodecanoyl, n-C12:0) in the periplasm. Cardiolipin hydrolase (periplasm, n-C12:0), no gene assigned.
- H2O + 1,2-didodecanoyl-sn-glycerol 3-phosphate → 1,2-Diacyl-sn-glycerol (didodecanoyl, n-C12:0) + Phosphate in the periplasm. Phosphatidate phosphatase (periplasmic, n-C12:0), no gene assigned.
- H2O + Phosphatidylglycerol (didodecanoyl, n-C12:0) → 2-Acyl-sn-glycero-3-phosphoglycerol (n-C12:0) + Dodecanoate (n-C12:0) + H+ in the periplasm. Phospholipase A1 (phosphatidylglycerol, n-C12:0) (periplasm), no gene assigned.
- 2 Phosphatidylglycerol (ditetradecanoyl, n-C14:0) ⇌ Cardiolipin (tetratetradecanoyl, n-C14:0) + Glycerol in the periplasm. Cardiolipin synthase (periplasmic, n-C14:0), encoded by k141_367_49 or k141_604_63.
- Cardiolipin (tetratetradecanoyl, n-C14:0) + H2O → H+ + 1,2-ditetradecanoyl-sn-glycerol 3-phosphate + Phosphatidylglycerol (ditetradecanoyl, n-C14:0) in the periplasm. Cardiolipin hydrolase (periplasm, n-C14:0), no gene assigned.
- H2O + 1,2-ditetradecanoyl-sn-glycerol 3-phosphate → 1,2-Diacyl-sn-glycerol (ditetradecanoyl, n-C14:0) + Phosphate in the periplasm. Phosphatidate phosphatase (periplasmic, n-C14:0), no gene assigned.
- H2O + Phosphatidylglycerol (ditetradecanoyl, n-C14:0) → 2-Acyl-sn-glycero-3-phosphoglycerol (n-C14:0) + H+ + Tetradecanoate (n-C14:0) in the periplasm. Phospholipase A1 (phosphatidylglycerol, n-C14:0) (periplasm), no gene assigned.
- 2 Phosphatidylglycerol (ditetradec-7-enoyl, n-C14:1) ⇌ Cardiolipin (tetratetradec-7-enoyl, n-C14:1) + Glycerol in the periplasm. Cardiolipin synthase (periplasmic, n-C14:1), encoded by k141_367_49 or k141_604_63.
- Cardiolipin (tetratetradec-7-enoyl, n-C14:1) + H2O → H+ + 1,2-ditetradec-7-enoyl-sn-glycerol 3-phosphate + Phosphatidylglycerol (ditetradec-7-enoyl, n-C14:1) in the periplasm. Cardiolipin hydrolase (periplasm, n-C14:1), no gene assigned.
- H2O + 1,2-ditetradec-7-enoyl-sn-glycerol 3-phosphate → 1,2-Diacyl-sn-glycerol (ditetradec-7-enoyl, n-C14:1) + Phosphate in the periplasm. Phosphatidate phosphatase (periplasmic, n-C14:1), no gene assigned.
- H2O + 1,2-ditetradec-7-enoyl-sn-glycerol 3-phosphate → 2-tetradec-7-enoyl-sn-glycerol 3-phosphate + Tetradecenoate (n-C14:1) in the periplasm. Phospholipase A1 (phosphatidate, n-C14:1) (periplasm) (EC 3.1.1.32), no gene assigned.
- H2O + Phosphatidylglycerol (ditetradec-7-enoyl, n-C14:1) → 2-Acyl-sn-glycero-3-phosphoglycerol (n-C14:1) + H+ + Tetradecenoate (n-C14:1) in the periplasm. Phospholipase A1 (phosphatidylglycerol, n-C14:1) (periplasm), no gene assigned.
- 2 Phosphatidylglycerol (dihexadecanoyl, n-C16:0) ⇌ Cardiolipin (tetrahexadecanoyl, n-C16:0) + Glycerol in the periplasm. Cardiolipin synthase (periplasmic, n-C16:0), encoded by k141_367_49 or k141_604_63.
- Cardiolipin (tetrahexadecanoyl, n-C16:0) + H2O → H+ + 1,2-dihexadecanoyl-sn-glycerol 3-phosphate + Phosphatidylglycerol (dihexadecanoyl, n-C16:0) in the periplasm. Cardiolipin hydrolase (periplasm, n-C16:0), no gene assigned.
- H2O + 1,2-dihexadecanoyl-sn-glycerol 3-phosphate → 1,2-Diacyl-sn-glycerol (dihexadecanoyl, n-C16:0) + Phosphate in the periplasm. Phosphatidate phosphatase (periplasmic, n-C16:0) (EC 3.1.3.4), no gene assigned.
- 2 Phosphatidylglycerol (dihexadec-9-enoyl, n-C16:1) ⇌ Cardiolipin (tetrahexadec-9-enoyl, n-C16:1) + Glycerol in the periplasm. Cardiolipin synthase (periplasmic, n-C16:1), encoded by k141_367_49 or k141_604_63.
- Cardiolipin (tetrahexadec-9-enoyl, n-C16:1) + H2O → H+ + 1,2-dihexadec-9-enoyl-sn-glycerol 3-phosphate + Phosphatidylglycerol (dihexadec-9-enoyl, n-C16:1) in the periplasm. Cardiolipin hydrolase (periplasm, n-C16:1), no gene assigned.
- H2O + 1,2-dihexadec-9-enoyl-sn-glycerol 3-phosphate → 1,2-Diacyl-sn-glycerol (dihexadec-9-enoyl, n-C16:1) + Phosphate in the periplasm. Phosphatidate phosphatase (periplasmic, n-C16:1), no gene assigned.
- H2O + Phosphatidylglycerol (dihexadec-9-enoyl, n-C16:1) → 2-Acyl-sn-glycero-3-phosphoglycerol (n-C16:1) + H+ + Hexadecenoate (n-C16:1) in the periplasm. Phospholipase A1 (phosphatidylglycerol, n-C16:1) (periplasm), no gene assigned.
- 2 Phosphatidylglycerol (dioctadecanoyl, n-C18:0) ⇌ Cardiolipin (tetraoctadecanoyl, n-C18:0) + Glycerol in the periplasm. Cardiolipin synthase (periplasmic, n-C18:0), encoded by k141_367_49 or k141_604_63.
- Cardiolipin (tetraoctadecanoyl, n-C18:0) + H2O → H+ + 1,2-dioctadecanoyl-sn-glycerol 3-phosphate + Phosphatidylglycerol (dioctadecanoyl, n-C18:0) in the periplasm. Cardiolipin hydrolase (periplasm, n-C18:0), no gene assigned.
- H2O + 1,2-dioctadecanoyl-sn-glycerol 3-phosphate → 1,2-Diacyl-sn-glycerol (dioctadecanoyl, n-C18:0) + Phosphate in the periplasm. Phosphatidate phosphatase (periplasmic, n-C18:0), no gene assigned.
- H2O + Phosphatidylglycerol (dioctadecanoyl, n-C18:0) → 2-Acyl-sn-glycero-3-phosphoglycerol (n-C18:0) + H+ + Octadecanoate (n-C18:0) in the periplasm. Phospholipase A1 (phosphatidylglycerol, n-C18:0) (periplasm), no gene assigned.
- 2 Phosphatidylglycerol (dioctadec-11-enoyl, n-C18:1) ⇌ Cardiolipin (tetraoctadec-11-enoyl, n-C18:1) + Glycerol in the periplasm. Cardiolipin synthase (periplasmic, n-C18:1), encoded by k141_367_49 or k141_604_63.
- Cardiolipin (tetraoctadec-11-enoyl, n-C18:1) + H2O → H+ + 1,2-dioctadec-11-enoyl-sn-glycerol 3-phosphate + Phosphatidylglycerol (dioctadec-11-enoyl, n-C18:1) in the periplasm. Cardiolipin hydrolase (periplasm, n-C18:1), no gene assigned.
- H2O + 1,2-dioctadec-11-enoyl-sn-glycerol 3-phosphate → 1,2-Diacyl-sn-glycerol (dioctadec-11-enoyl, n-C18:1) + Phosphate in the periplasm. Phosphatidate phosphatase (periplasmic, n-C18:1), no gene assigned.
- H2O + Phosphatidylglycerol (dioctadec-11-enoyl, n-C18:1) → 2-Acyl-sn-glycero-3-phosphoglycerol (n-C18:1) + H+ + Vaccenic acid in the periplasm. Phospholipase A1  phosphatidylglycerol  n C181   periplasm, no gene assigned.
- H2O + Phosphatidylglycerophosphate (ditetradecanoyl, n-C14:0) → Phosphatidylglycerol (ditetradecanoyl, n-C14:0) + Phosphate in the periplasm. Phosphatidylglycerol phosphate phosphatase (periplasm, n-C14:0), no gene assigned.
- H2O + Phosphatidylglycerophosphate (ditetradec-7-enoyl, n-C14:1) → Phosphatidylglycerol (ditetradec-7-enoyl, n-C14:1) + Phosphate in the periplasm. Phosphatidylglycerol phosphate phosphatase (periplasm, n-C14:1), no gene assigned.
- H2O + Phosphatidylglycerophosphate (dihexadecanoyl, n-C16:0) → Phosphatidylglycerol (dihexadecanoyl, n-C16:0) + Phosphate in the periplasm. Phosphatidylglycerol phosphate phosphatase (periplasm, n-C16:0) (EC 3.1.3.27), no gene assigned.
- H2O + Phosphatidylglycerophosphate (dihexadec-9-enoyl, n-C16:1) → Phosphatidylglycerol (dihexadec-9-enoyl, n-C16:1) + Phosphate in the periplasm. Phosphatidylglycerol phosphate phosphatase (periplasm, n-C16:1) (EC 3.1.3.27), no gene assigned.
- H2O + Phosphatidylglycerophosphate (dioctadecanoyl, n-C18:0) → Phosphatidylglycerol (dioctadecanoyl, n-C18:0) + Phosphate in the periplasm. Phosphatidylglycerol phosphate phosphatase (periplasm, n-C18:0) (EC 3.1.3.27), no gene assigned.
- H2O + Phosphatidylglycerophosphate (dioctadec-11-enoyl, n-C18:1) → Phosphatidylglycerol (dioctadec-11-enoyl, n-C18:1) + Phosphate in the periplasm. Phosphatidylglycerol phosphate phosphatase (periplasm, n-C18:1) (EC 3.1.3.27), no gene assigned.
- H2O + Phosphatidylethanolamine (didodecanoyl, n-C12:0) → 2-Acyl-sn-glycero-3-phosphoethanolamine (n-C12:0) + Dodecanoate (n-C12:0) + H+ in the periplasm. Phospholipase A1 (phosphatidylethanolamine, n-C12:0) (periplasm), no gene assigned.
- H2O + Phosphatidylethanolamine (ditetradecanoyl, n-C14:0) → 2-Acyl-sn-glycero-3-phosphoethanolamine (n-C14:0) + H+ + Tetradecanoate (n-C14:0) in the periplasm. Phospholipase A1 (phosphatidylethanolamine, n-C14:0) (periplasm), no gene assigned.
- H2O + Phosphatidylethanolamine (ditetradec-7-enoyl, n-C14:1) → 2-Acyl-sn-glycero-3-phosphoethanolamine (n-C14:1) + H+ + Tetradecenoate (n-C14:1) in the periplasm. Phospholipase A1 (phosphatidylethanolamine, n-C14:1) (periplasm), no gene assigned.
- H2O + Phosphatidylethanolamine (dihexadecanoyl, n-C16:0) → 2-Acyl-sn-glycero-3-phosphoethanolamine (n-C16:0) + H+ + Hexadecanoate (n-C16:0) in the periplasm. Phospholipase A1 (phosphatidylethanolamine, n-C16:0) (periplasm) (EC 3.1.1.32), no gene assigned.
- H2O + Phosphatidylethanolamine (dihexadec-9enoyl, n-C16:1) → 2-Acyl-sn-glycero-3-phosphoethanolamine (n-C16:1) + H+ + Hexadecenoate (n-C16:1) in the periplasm. Phospholipase A1 (phosphatidylethanolamine, n-C16:1) (periplasm), no gene assigned.
- H2O + Phosphatidylethanolamine (dioctadec-11-enoyl, n-C18:1) → 2-Acyl-sn-glycero-3-phosphoethanolamine (n-C18:1) + H+ + Octadecenoate (n-C18:1) in the periplasm. Phospholipase A1 (phosphatidylethanolamine, n-C18:1) (periplasm), no gene assigned.
- H2O + Phosphatidylethanolamine (didodecanoyl, n-C12:0) → 1-Acyl-sn-glycero-3-phosphoethanolamine (n-C12:0) + Dodecanoate (n-C12:0) + H+ in the periplasm. Phospholipase A2 (phosphatidylethanolamine, n-C12:0) (periplasm), no gene assigned.
- 1-Acyl-sn-glycero-3-phosphoethanolamine (n-C12:0) + H2O → Dodecanoate (n-C12:0) + Sn-Glycero-3-phosphoethanolamine + H+ in the periplasm. Lysophospholipase L1 (2-acylglycerophosphoethanolamine, n-C12:0) (periplasm), no gene assigned.